blankName (saracardoso/Metabolic_Models): Fatty acid activation (endoplasmic reticular)
Organism: Homo sapiens
55 reactions and 11 genes.

1. MAR02942, EC 6.2.1.3
   AMP + lauroyl-CoA + PPi -> ATP + CoA + lauric acid  (endoplasmic reticulum)
   Genes: ACSL4 or ACSBG1 or ACSL3 or ACSBG2 or SLC27A2 or ACSL1 or ACSL6 or ACSL5 or MEIKIN Closed in the default model.

2. MAR02943, EC 6.2.1.3
   AMP + PPi + tridecanoyl-CoA -> ATP + CoA + tridecylic acid  (endoplasmic reticulum)
   Genes: ACSL4 or ACSBG1 or ACSL3 or ACSBG2 or SLC27A2 or ACSL1 or ACSL6 or ACSL5 or MEIKIN Closed in the default model.

3. MAR02944, EC 6.2.1.3
   AMP + myristoyl-CoA + PPi -> ATP + CoA + myristic acid  (endoplasmic reticulum)
   Genes: ACSL4 or ACSBG1 or ACSL3 or ACSBG2 or SLC27A2 or ACSL1 or ACSL6 or ACSL5 or MEIKIN Closed in the default model.

4. MAR02945, EC 6.2.1.3
   5-tetradecenoyl-CoA + AMP + PPi -> ATP + CoA + physeteric acid  (endoplasmic reticulum)
   Genes: ACSL4 or ACSBG1 or ACSL3 or ACSBG2 or SLC27A2 or ACSL1 or ACSL6 or ACSL5 or MEIKIN Closed in the default model.

5. MAR02946, EC 6.2.1.3
   (9E)-tetradecenoic acid + ATP + CoA -> (9E)-tetradecenoyl-CoA + AMP + PPi  (endoplasmic reticulum)
   Genes: ACSL4 or ACSBG1 or ACSL3 or ACSBG2 or SLC27A2 or ACSL1 or ACSL6 or ACSL5 or MEIKIN Closed in the default model.

6. MAR02947, EC 6.2.1.3
   (7Z)-tetradecenoic acid + ATP + CoA -> (7Z)-tetradecenoyl-CoA + AMP + PPi  (endoplasmic reticulum)
   Genes: ACSL4 or ACSBG1 or ACSL3 or ACSBG2 or SLC27A2 or ACSL1 or ACSL6 or ACSL5 or MEIKIN Closed in the default model.

7. MAR02948, EC 6.2.1.3
   AMP + pentadecanoyl-CoA + PPi -> ATP + CoA + pentadecylic acid  (endoplasmic reticulum)
   Genes: ACSL4 or ACSBG1 or ACSL3 or ACSBG2 or SLC27A2 or ACSL1 or ACSL6 or ACSL5 or MEIKIN Closed in the default model.

8. MAR02949, EC 6.2.1.3
   AMP + palmitoyl-CoA + PPi -> ATP + CoA + palmitate  (endoplasmic reticulum)
   Genes: ACSL4 or ACSBG1 or ACSL3 or ACSBG2 or SLC27A2 or ACSL1 or ACSL6 or ACSL5 or MEIKIN
   Evidence: PMID 8584017, 10548543, 17379924, 17681178, 10548543 Closed in the default model.

9. MAR02951, EC 6.2.1.3
   7-hexadecenoyl-CoA + AMP + PPi -> 7-palmitoleic acid + ATP + CoA  (endoplasmic reticulum)
   Genes: ACSL4 or ACSBG1 or ACSL3 or ACSBG2 or SLC27A2 or ACSL1 or ACSL6 or ACSL5 or MEIKIN Closed in the default model.

10. MAR02952, EC 6.2.1.3
   AMP + palmitoleoyl-CoA + PPi -> ATP + CoA + palmitolate  (endoplasmic reticulum)
   Genes: ACSL4 or ACSBG1 or ACSL3 or ACSBG2 or SLC27A2 or ACSL1 or ACSL6 or ACSL5 or MEIKIN
   Evidence: PMID 8584017, 9784915, 10479480 Closed in the default model.

11. MAR02954, EC 6.2.1.3
   AMP + heptadecanoyl-CoA + PPi -> ATP + CoA + margaric acid  (endoplasmic reticulum)
   Genes: ACSL4 or ACSBG1 or ACSL3 or ACSBG2 or SLC27A2 or ACSL1 or ACSL6 or ACSL5 or MEIKIN Closed in the default model.

12. MAR02955, EC 6.2.1.3
   (10Z)-heptadecenoic acid + ATP + CoA -> (10Z)-heptadecenoyl-CoA + AMP + PPi  (endoplasmic reticulum)
   Genes: ACSL4 or ACSBG1 or ACSL3 or ACSBG2 or SLC27A2 or ACSL1 or ACSL6 or ACSL5 or MEIKIN Closed in the default model.

13. MAR02956, EC 6.2.1.3
   9-heptadecenoyl-CoA + AMP + PPi -> 9-heptadecylenic acid + ATP + CoA  (endoplasmic reticulum)
   Genes: ACSL4 or ACSBG1 or ACSL3 or ACSBG2 or SLC27A2 or ACSL1 or ACSL6 or ACSL5 or MEIKIN Closed in the default model.

14. MAR02957, EC 6.2.1.3
   AMP + PPi + stearoyl-CoA -> ATP + CoA + stearate  (endoplasmic reticulum)
   Genes: ACSL4 or ACSBG1 or ACOT2 or ACSL3 or ACSBG2 or SLC27A2 or ACSL1 or ACSL6 or ACOT4 or ACSL5 or MEIKIN
   Evidence: PMID 8584017 Closed in the default model.

15. MAR02959, EC 6.2.1.3
   ATP + CoA + oleate -> AMP + oleoyl-CoA + PPi  (endoplasmic reticulum)
   Genes: ACSL4 or ACSBG1 or ACSL3 or ACSBG2 or SLC27A2 or ACSL1 or ACSL6 or ACSL5 or MEIKIN
   Evidence: PMID 8584017 Closed in the default model.

16. MAR02961, EC 6.2.1.3
   (9E)-octadecenoyl-CoA + AMP + PPi -> ATP + CoA + elaidate  (endoplasmic reticulum)
   Genes: ACSL4 or ACSBG1 or ACSL3 or ACSBG2 or SLC27A2 or ACSL1 or ACSL6 or ACSL5 or MEIKIN Closed in the default model.

17. MAR02962, EC 6.2.1.3
   (13Z)-octadecenoic acid + ATP + CoA -> (13Z)-octadecenoyl-CoA + AMP + PPi  (endoplasmic reticulum)
   Genes: ACSL4 or ACSBG1 or ACSL3 or ACSBG2 or SLC27A2 or ACSL1 or ACSL6 or ACSL5 or MEIKIN Closed in the default model.

18. MAR02963, EC 6.2.1.3
   AMP + cis-vaccenoyl-CoA + PPi -> ATP + cis-vaccenic acid + CoA  (endoplasmic reticulum)
   Genes: ACSL4 or ACSBG1 or ACSL3 or ACSBG2 or SLC27A2 or ACSL1 or ACSL6 or ACSL5 or MEIKIN Closed in the default model.

19. MAR02964, EC 6.2.1.3
   (6Z,9Z)-octadecadienoic acid + ATP + CoA -> (6Z,9Z)-octadecadienoyl-CoA + AMP + PPi  (endoplasmic reticulum)
   Genes: ACSL4 or ACSBG1 or ACSL3 or ACSBG2 or SLC27A2 or ACSL1 or ACSL6 or ACSL5 or MEIKIN Closed in the default model.

20. MAR02965, EC 6.2.1.3
   AMP + nonadecanoyl-CoA + PPi -> ATP + CoA + nonadecylic acid  (endoplasmic reticulum)
   Genes: ACSL4 or ACSBG1 or ACSL3 or ACSBG2 or SLC27A2 or ACSL1 or ACSL6 or ACSL5 or MEIKIN Closed in the default model.

21. MAR02966, EC 6.2.1.3
   AMP + eicosanoyl-CoA + PPi -> ATP + CoA + eicosanoate  (endoplasmic reticulum)
   Genes: ACSL4 or ACSBG1 or ACSL3 or ACSBG2 or SLC27A2 or ACSL1 or ACSL6 or ACSL5 or MEIKIN Closed in the default model.

22. MAR02967, EC 6.2.1.3
   (11Z)-eicosenoyl-CoA + AMP + PPi -> ATP + cis-gondoic acid + CoA  (endoplasmic reticulum)
   Genes: ACSL4 or ACSBG1 or ACSL3 or ACSBG2 or SLC27A2 or ACSL1 or ACSL6 or ACSL5 or MEIKIN Closed in the default model.

23. MAR02968, EC 6.2.1.3
   (13Z)-eicosenoic acid + ATP + CoA -> (13Z)-eicosenoyl-CoA + AMP + PPi  (endoplasmic reticulum)
   Genes: ACSL4 or ACSBG1 or ACSL3 or ACSBG2 or SLC27A2 or ACSL1 or ACSL6 or ACSL5 or MEIKIN Closed in the default model.

24. MAR02969, EC 6.2.1.3
   9-eicosenoic acid + ATP + CoA -> 9-eicosenoyl-CoA + AMP + PPi  (endoplasmic reticulum)
   Genes: ACSL4 or ACSBG1 or ACSL3 or ACSBG2 or SLC27A2 or ACSL1 or ACSL6 or ACSL5 or MEIKIN Closed in the default model.

25. MAR02970, EC 6.2.1.3
   (8Z,11Z)-eicosadienoyl-CoA + AMP + PPi -> 8,11-eicosadienoic acid + ATP + CoA  (endoplasmic reticulum)
   Genes: ACSL4 or ACSBG1 or ACSL3 or ACSBG2 or SLC27A2 or ACSL1 or ACSL6 or ACSL5 or MEIKIN Closed in the default model.

26. MAR02971, EC 6.2.1.3
   (5Z,8Z,11Z)-eicosatrienoyl-CoA + AMP + PPi -> ATP + CoA + mead acid  (endoplasmic reticulum)
   Genes: ACSL4 or ACSBG1 or ACSL3 or ACSBG2 or SLC27A2 or ACSL1 or ACSL6 or ACSL5 or MEIKIN Closed in the default model.

27. MAR02972, EC 6.2.1.3
   AMP + heneicosanoyl-CoA + PPi -> ATP + CoA + henicosanoic acid  (endoplasmic reticulum)
   Genes: ACSL4 or ACSBG1 or ACSL3 or ACSBG2 or SLC27A2 or ACSL1 or ACSL6 or ACSL5 or MEIKIN Closed in the default model.

28. MAR02973, EC 6.2.1.3
   AMP + docosanoyl-CoA + PPi -> ATP + behenic acid + CoA  (endoplasmic reticulum)
   Genes: ACSL4 or ACSBG1 or ACSL3 or ACSBG2 or SLC27A2 or ACSL1 or ACSL6 or ACSL5 or MEIKIN Closed in the default model.

29. MAR02974, EC 6.2.1.3
   (13Z)-docosenoyl-CoA + AMP + PPi -> ATP + cis-erucic acid + CoA  (endoplasmic reticulum)
   Genes: ACSL4 or ACSBG1 or ACSL3 or ACSBG2 or SLC27A2 or ACSL1 or ACSL6 or ACSL5 or MEIKIN Closed in the default model.

30. MAR02975, EC 6.2.1.3
   (11Z)-docosenoyl-CoA + AMP + PPi -> ATP + cis-cetoleic acid + CoA  (endoplasmic reticulum)
   Genes: ACSL4 or ACSBG1 or ACSL3 or ACSBG2 or SLC27A2 or ACSL1 or ACSL6 or ACSL5 or MEIKIN Closed in the default model.

31. MAR02976, EC 6.2.1.3
   AMP + PPi + tricosanoyl-CoA -> ATP + CoA + tricosanoic acid  (endoplasmic reticulum)
   Genes: ACSL4 or ACSBG1 or ACSL3 or ACSBG2 or SLC27A2 or ACSL1 or ACSL6 or ACSL5 or MEIKIN Closed in the default model.

32. MAR02977, EC 6.2.1.3
   AMP + PPi + tetracosanoyl-CoA -> ATP + CoA + lignocerate  (endoplasmic reticulum)
   Genes: ACSL4 or ACSBG1 or ACSL3 or ACSBG2 or SLC27A2 or ACSL1 or ACSL6 or ACSL5 or MEIKIN Closed in the default model.

33. MAR02978, EC 6.2.1.3
   (15Z)-tetracosenoyl-CoA + AMP + PPi -> ATP + CoA + nervonic acid  (endoplasmic reticulum)
   Genes: ACSL4 or ACSBG1 or ACSL3 or ACSBG2 or SLC27A2 or ACSL1 or ACSL6 or ACSL5 or MEIKIN Closed in the default model.

34. MAR02979, EC 6.2.1.3
   AMP + hexacosanoyl-CoA + PPi -> ATP + cerotic acid + CoA  (endoplasmic reticulum)
   Genes: ACSL4 or ACSBG1 or ACSL3 or ACSBG2 or SLC27A2 or ACSL1 or ACSL6 or ACSL5 or MEIKIN Closed in the default model.

35. MAR02980, EC 6.2.1.3
   AMP + hexacosenoyl-CoA + PPi -> ATP + CoA + ximenic acid  (endoplasmic reticulum)
   Genes: ACSL4 or ACSBG1 or ACSL3 or ACSBG2 or SLC27A2 or ACSL1 or ACSL6 or ACSL5 or MEIKIN Closed in the default model.

36. MAR02981, EC 6.2.1.3
   AMP + linolenoyl-CoA + PPi -> ATP + CoA + linolenate  (endoplasmic reticulum)
   Genes: ACSL4 or ACSBG1 or ACSL3 or ACSBG2 or SLC27A2 or ACSL1 or ACSL6 or ACSL5 or MEIKIN Closed in the default model.

37. MAR02982, EC 6.2.1.3
   (6Z,9Z,12Z,15Z)-octadecatetraenoyl-CoA + AMP + PPi -> ATP + CoA + stearidonic acid  (endoplasmic reticulum)
   Genes: ACSL4 or ACSBG1 or ACSL3 or ACSBG2 or SLC27A2 or ACSL1 or ACSL6 or ACSL5 or MEIKIN Closed in the default model.

38. MAR02983, EC 6.2.1.3
   (8Z,11Z,14Z,17Z)-eicosatetraenoyl-CoA + AMP + PPi -> ATP + CoA + omega-3-arachidonic acid  (endoplasmic reticulum)
   Genes: ACSL4 or ACSBG1 or ACSL3 or ACSBG2 or SLC27A2 or ACSL1 or ACSL6 or ACSL5 or MEIKIN Closed in the default model.

39. MAR02984, EC 6.2.1.3
   (5Z,8Z,11Z,14Z,17Z)-eicosapentaenoyl-CoA + AMP + PPi -> ATP + CoA + EPA  (endoplasmic reticulum)
   Genes: ACSL4 or ACSBG1 or ACSL3 or ACSBG2 or SLC27A2 or ACSL1 or ACSL6 or ACSL5 or MEIKIN
   Evidence: PMID 10479480, 9784915, 10479480, 9784915 Closed in the default model.

40. MAR02985, EC 6.2.1.3
   (7Z,10Z,13Z,16Z,19Z)-docosapentaenoyl-CoA + AMP + PPi -> ATP + CoA + DPA  (endoplasmic reticulum)
   Genes: ACSL4 or ACSBG1 or ACSL3 or ACSBG2 or SLC27A2 or ACSL1 or ACSL6 or ACSL5 or MEIKIN Closed in the default model.

41. MAR02986, EC 6.2.1.3
   (9Z,12Z,15Z,18Z,21Z)-TPA + ATP + CoA -> (9Z,12Z,15Z,18Z,21Z)-tetracosapentaenoyl-CoA + AMP + PPi  (endoplasmic reticulum)
   Genes: ACSL4 or ACSBG1 or ACSL3 or ACSBG2 or SLC27A2 or ACSL1 or ACSL6 or ACSL5 or MEIKIN Closed in the default model.

42. MAR02987, EC 6.2.1.3
   (6Z,9Z,12Z,15Z,18Z,21Z)-THA + ATP + CoA -> (6Z,9Z,12Z,15Z,18Z,21Z)-tetracosahexaenoyl-CoA + AMP + PPi  (endoplasmic reticulum)
   Genes: ACSL4 or ACSBG1 or ACSL3 or ACSBG2 or SLC27A2 or ACSL1 or ACSL6 or ACSL5 or MEIKIN
   Evidence: PMID 9784915, 9784915 Closed in the default model.

43. MAR02988, EC 6.2.1.3
   (4Z,7Z,10Z,13Z,16Z,19Z)-docosahexaenoyl-CoA + AMP + PPi -> ATP + CoA + DHA  (endoplasmic reticulum)
   Genes: ACSL4 or ACSBG1 or ACSL3 or ACSBG2 or SLC27A2 or ACSL1 or ACSL6 or ACSL5 or MEIKIN Closed in the default model.

44. MAR02989, EC 6.2.1.3
   (11Z,14Z,17Z)-eicosatrienoic acid + ATP + CoA -> (11Z,14Z,17Z)-eicosatrienoyl-CoA + AMP + PPi  (endoplasmic reticulum)
   Genes: ACSL4 or ACSBG1 or ACSL3 or ACSBG2 or SLC27A2 or ACSL1 or ACSL6 or ACSL5 or MEIKIN Closed in the default model.

45. MAR02990, EC 6.2.1.3
   13,16,19-docosatrienoic acid + ATP + CoA -> 13,16,19-docosatrienoyl-CoA + AMP + PPi  (endoplasmic reticulum)
   Genes: ACSL4 or ACSBG1 or ACSL3 or ACSBG2 or SLC27A2 or ACSL1 or ACSL6 or ACSL5 or MEIKIN Closed in the default model.

46. MAR02991, EC 6.2.1.3
   AMP + linoleoyl-CoA + PPi -> ATP + CoA + linoleate  (endoplasmic reticulum)
   Genes: ACSL4 or ACSBG1 or ACSL3 or ACSBG2 or SLC27A2 or ACSL1 or ACSL6 or ACSL5 or MEIKIN
   Evidence: PMID 8584017 Closed in the default model.

47. MAR02992, EC 6.2.1.3
   AMP + gamma-linolenoyl-CoA + PPi -> ATP + CoA + gamma-linolenate  (endoplasmic reticulum)
   Genes: ACSL4 or ACSBG1 or ACSL3 or ACSBG2 or SLC27A2 or ACSL1 or ACSL6 or ACSL5 or MEIKIN
   Evidence: PMID 8584017 Closed in the default model.

48. MAR02994, EC 6.2.1.3
   AMP + dihomo-gamma-linolenoyl-CoA + PPi -> ATP + CoA + dihomo-gamma-linolenate  (endoplasmic reticulum)
   Genes: ACSL4 or ACSBG1 or ACSL3 or ACSBG2 or SLC27A2 or ACSL1 or ACSL6 or ACSL5 or MEIKIN Closed in the default model.

49. MAR02996, EC 6.2.1.3
   AMP + arachidonyl-CoA + PPi -> arachidonate + ATP + CoA  (endoplasmic reticulum)
   Genes: ACSL4 or ACSBG1 or ACSL3 or ACSBG2 or SLC27A2 or ACSL1 or ACSL6 or ACSL5 or MEIKIN
   Evidence: PMID 8584017, 12525535, 11889465 Closed in the default model.

50. MAR02998, EC 6.2.1.3
   (7Z,10Z,13Z,16Z)-docosatetraenoyl-CoA + AMP + PPi -> adrenic acid + ATP + CoA  (endoplasmic reticulum)
   Genes: ACSL4 or ACSBG1 or ACSL3 or ACSBG2 or SLC27A2 or ACSL1 or ACSL6 or ACSL5 or MEIKIN Closed in the default model.

51. MAR02999, EC 6.2.1.3
   (9Z,12Z,15Z,18Z)-TTA + ATP + CoA -> (9Z,12Z,15Z,18Z)-tetracosatetraenoyl-CoA + AMP + PPi  (endoplasmic reticulum)
   Genes: ACSL4 or ACSBG1 or ACSL3 or ACSBG2 or SLC27A2 or ACSL1 or ACSL6 or ACSL5 or MEIKIN Closed in the default model.

52. MAR03000, EC 6.2.1.3
   (6Z,9Z,12Z,15Z,18Z)-TPA + ATP + CoA -> (6Z,9Z,12Z,15Z,18Z)-tetracosapentaenoyl-CoA + AMP + PPi  (endoplasmic reticulum)
   Genes: ACSL4 or ACSBG1 or ACSL3 or ACSBG2 or SLC27A2 or ACSL1 or ACSL6 or ACSL5 or MEIKIN
   Evidence: PMID 10479480, 9784915, 10479480, 9784915 Closed in the default model.

53. MAR03001, EC 6.2.1.3
   (4Z,7Z,10Z,13Z,16Z)-DPA + ATP + CoA -> (4Z,7Z,10Z,13Z,16Z)-docosapentaenoyl-CoA + AMP + PPi  (endoplasmic reticulum)
   Genes: ACSL4 or ACSBG1 or ACSL3 or ACSBG2 or SLC27A2 or ACSL1 or ACSL6 or ACSL5 or MEIKIN Closed in the default model.

54. MAR03002, EC 6.2.1.3
   (11Z,14Z)-eicosadienoic acid + ATP + CoA -> (11Z,14Z)-eicosadienoyl-CoA + AMP + PPi  (endoplasmic reticulum)
   Genes: ACSL4 or ACSBG1 or ACSL3 or ACSBG2 or SLC27A2 or ACSL1 or ACSL6 or ACSL5 or MEIKIN Closed in the default model.

55. MAR03003, EC 6.2.1.3
   (13Z,16Z)-docosadienoic acid + ATP + CoA -> (13Z,16Z)-docosadienoyl-CoA + AMP + PPi  (endoplasmic reticulum)
   Genes: ACSL4 or ACSBG1 or ACSL3 or ACSBG2 or SLC27A2 or ACSL1 or ACSL6 or ACSL5 or MEIKIN Closed in the default model.

Genes: ACSL4, ACSBG1, ACSL3, ACSBG2, SLC27A2, ACSL1, ACSL6, ACSL5, MEIKIN, ACOT2, ACOT4